One subsystem of SRR9206146.asm1 (Gibbons-Lab/2021_microbiome_course_data), a genome-scale metabolic model of an organism or community that the file does not name: 4 reactions and 1 gene.
The model file names no subsystems; reactions are grouped by the subsystem or pathway that their identifiers have in BiGG, VMH, KEGG or MetaCyc, so a group may be only a fragment of its pathway.

1. Hydroxymethylglutaryl CoA reductase, EC 1.1.1.34
   CoA + R Mevalonate + 2 NADP+ ⇌ 2 H+ + Hydroxymethylglutaryl CoA + 2 NADPH  (cytosol)
   MetaNetX MNXR100659

2. Mevalonate kinase  atp, EC 2.7.1.36
   ATP + R Mevalonate → R 5 Phosphomevalonate + ADP + H+  (cytosol)
   Genes: k141_392_4
   Rhea 17065, 17066; KEGG R02245; MetaNetX MNXR101495

3. Phosphomevalonate kinase, EC 2.7.4.2
   R 5 Phosphomevalonate + ATP → R 5 Diphosphomevalonate + ADP  (cytosol)
   Rhea 16341, 16342; KEGG R03245; MetaNetX MNXR103043

4. Diphosphomevalonate decarboxylase, EC 4.1.1.33
   R 5 Diphosphomevalonate + ATP → ADP + CO2 + Isopentenyl diphosphate + Phosphate  (cytosol)
   Rhea 23732, 23733; KEGG R01121; MetaNetX MNXR97776

Subsystem: Sterol Biosynthesis